Saldivar2024 - iAS473 - Methylacidiphilum fumariolicum - GEM (zoey-rw/soil_microbe_GEMs): Histidine metabolism
Organism: an organism or community that the file does not name
10 reactions and 9 genes.
The model file names no subsystems; reactions are grouped by the subsystem or pathway that their identifiers have in BiGG, VMH, KEGG or MetaCyc, so a group may be only a fragment of its pathway.

- 1-(5-phospho-beta-D-ribosyl)-ATP + H2O <-> 1-(5-phospho-beta-D-ribosyl)-AMP + diphosphate + H+ in the cytosol. Phosphoribosyl-ATP pyrophosphatase (EC 3.6.1.31), no gene assigned.
- 1-(5-phospho-beta-D-ribosyl)-AMP + H2O <-> 1-(5-phospho-beta-D-ribosyl)-5-[(5-phosphoribosylamino)methylideneamino]imidazole-4-carboxamide in the cytosol. Phosphoribosyl-AMP cyclohydrolase (EC 3.5.4.19), encoded by hisI.
- 1-(5-phospho-beta-D-ribosyl)-5-[(5-phosphoribosylamino)methylideneamino]imidazole-4-carboxamide <-> phosphoribulosylformimino-AICAR-phosphate in the cytosol. 1-(5-phosphoribosyl)-5-[(5-phosphoribosylamino)methylideneamino)imidazole-4-carboxamide isomerase (EC 5.3.1.16), encoded by hisA.
- L-glutamine + phosphoribulosylformimino-AICAR-phosphate -> 5-amino-1-(5-phospho-D-ribosyl)imidazole-4-carboxamide + D-erythro-1-(imidazol-4-yl)-glycerol 3-phosphate + L-glutamate + H+ in the cytosol. Imidazole-glycerol-3-phosphate synthase (EC 4.3.2.10), encoded by hisH or hisF.
- D-erythro-1-(imidazol-4-yl)-glycerol 3-phosphate <-> 3-(imidazol-4-yl)-2-oxopropyl phosphate + H2O in the cytosol. Imidazoleglycerol-phosphate dehydratase (EC 4.2.1.19), encoded by hisB.
- L-histidinol phosphate + 2-oxoglutarate <-> L-glutamate + 3-(imidazol-4-yl)-2-oxopropyl phosphate in the cytosol. Histidinol-phosphate transaminase (EC 2.6.1.9), encoded by hisC.
- L-histidinol phosphate + H2O <-> histidinol + phosphate in the cytosol. Histidinol-phosphatase (EC 3.1.3.15), no gene assigned.
- histidinol + 2 NAD+ + H2O <-> L-histidine + 2 NADH + 3 H+ in the cytosol. Histidinol dehydrogenase (EC 1.1.1.23), encoded by hisD.
- ATP + α-D-ribose 5-phosphate -> AMP + H+ + 5-phospho-alpha-D-ribose 1-diphosphate in the cytosol. Phosphoribosylpyrophosphate synthetase (EC 2.7.6.1), encoded by KZZ20_RS03325.
- 1-(5-phospho-beta-D-ribosyl)-ATP + diphosphate <-> ATP + 5-phospho-alpha-D-ribose 1-diphosphate in the cytosol. ATP phosphoribosyltransferase (EC 2.4.2.17), encoded by hisG.

Genes: hisD, hisI, KZZ20_RS03325, hisG, hisA, hisC, hisH, hisF, hisB